# Cardiolipin Biosynthesis CL(15:0/15:0/18:0/19:0) (SMP0278786)

Organism: Mus musculus
Category: Metabolite Pathway / Metabolic

## Description
Cardiolipin (CL) is an important component of the inner mitochondrial membrane where it constitutes about 20% of the total lipid composition. It is essential for the optimal function of numerous enzymes that are involved in mitochondrial energy metabolism (Wikipedia). Cardiolipin biosynthesis occurs mainly in the mitochondria, but there also exists an alternative synthesis route for CDP-diacylglycerol that takes place in the endoplasmic reticulum. This second route may supplement this pathway. All membrane-localized enzymes are coloured dark green in the image. First, dihydroxyacetone phosphate (or glycerone phosphate) from glycolysis is used by the cytosolic enzyme glycerol-3-phosphate dehydrogenase [NAD(+)] to synthesize sn-glycerol 3-phosphate. Second, the mitochondrial outer membrane enzyme glycerol-3-phosphate acyltransferase esterifies an acyl-group to the sn-1 position of sn-glycerol 3-phosphate to form 1-acyl-sn-glycerol 3-phosphate (lysophosphatidic acid or LPA). Third, the enzyme 1-acyl-sn-glycerol-3-phosphate acyltransferase converts LPA into phosphatidic acid (PA or 1,2-diacyl-sn-glycerol 3-phosphate) by esterifying an acyl-group to the sn-2 position of the glycerol backbone. PA is then transferred to the inner mitochondrial membrane to continue cardiolipin synthesis. Fourth, magnesium-dependent phosphatidate cytidylyltransferase catalyzes the conversion of PA into CDP-diacylglycerol. Fifth, CDP-diacylglycerol--glycerol-3-phosphate 3-phosphatidyltransferase synthesizes phosphatidylglycerophosphate (PGP). Sixth, phosphatidylglycerophosphatase and protein-tyrosine phosphatase dephosphorylates PGP to form phosphatidylglycerol (PG). Last, cardiolipin synthase catalyzes the synthesis of cardiolipin by transferring a phosphatidyl group from a second CDP-diacylglycerol to PG. It requires a divalent metal cation cofactor.

## References
PMID 3027100, PMID 3755721, PMID 3015943, PMID 1721057, PMID 16682971, PMID 16141072